One subsystem of Path2Models BMID000000141752, a genome-scale metabolic model of Propionibacterium acnes TypeIA2 P.acn17: 51 reactions and 60 genes.
The model assigns no subsystems; reactions are grouped by the KEGG pathway of their KEGG reaction, so a group may be only a fragment of its pathway. Arrows are two-way because the pipeline did not curate directions.

- bis(beta-glucosyluronate)bilirubin + 2 H2O + 3 AH2 <=> 2 D-glucopyranuronate + 3 an oxidized electron acceptor + D-Urobilinogen in the intracellular. Bilirubin beta-diglucuronide glucuronosohydrolase (EC 1.-.-.-, 3.2.1.31), encoded by TIA2EST22_11555.
- H2O + heme b + Farnesyl diphosphate <=> diphosphate(3-) + ferroheme o in the intracellular. protoheme IX farnesyltransferase (EC 2.5.1.-), encoded by TIA2EST22_07830 or MetaCyc_GJTL_1552_MONOMER.
- ferroheme o <=> heme a in the intracellular. R07412, encoded by TIA2EST22_03280 or TIA2EST22_07820.
- ATP + L-glutamate + tRNA(Glu) <=> diphosphate(3-) + AMP + L-glutamyl-tRNA(Glu) in the intracellular. L-glutamate:tRNA(Glu) ligase (AMP-forming) (EC 6.1.1.17, 6.1.1.24), encoded by TIA2EST22_06905 or TIA2EST22_09145 or MetaCyc_GJTL_1369_MONOMER or MetaCyc_GJTL_1820_MONOMER.
- H(+) + NADPH + L-glutamyl-tRNA(Glu) <=> (S)-4-amino-5-oxopentanoic acid zwitterion + NADP(+) + tRNA(Glu) in the intracellular. L-glutamate-semialdehyde: NADP+ oxidoreductase(L-glutamyl-tRNA(Glu)-forming) (EC 1.2.1.70), encoded by TIA2EST22_01550.
- 5-aminolevulinate <=> (S)-4-amino-5-oxopentanoic acid zwitterion in the intracellular. (S)-4-Amino-5-oxopentanoate 4,5-aminomutase (EC 5.4.3.8), encoded by TIA2EST22_01520 or MetaCyc_GJTL_290_MONOMER.
- H(+) + cobalt-precorrin-6A + NADPH <=> NADP(+) + cobalt-dihydro-precorrin 6 in the intracellular. R05812 (EC 1.3.1.54), encoded by TIA2EST22_02170.
- H(+) + H(+) + precorrin-6A + NADPH <=> NADP(+) + precorrin-6B in the intracellular. precorrin-6Y:NADP+ oxidoreductase (EC 1.3.1.54), encoded by TIA2EST22_02170.
- H2O + NADP(+) + 131-hydroxy-magnesium-protoporphyrin IX 13-monomethyl ester <=> H(+) + dioxygen + NADPH + magnesium-protoporphyrin IX 13-monomethyl ester in the intracellular. magnesium-protoporphyrin-IX 13-monomethyl ester,NADPH:oxygen oxidoreductase (hydroxylating) (EC 1.14.13.81), no gene assigned.
- S-adenosyl-L-homocysteine + magnesium-protoporphyrin IX 13-monomethyl ester <=> S-adenosyl-L-methionine + Mg-protoporphyrin in the intracellular. S-adenosyl-L-methionine:magnesium-protoporphyrin-IX O-methyltransferase (EC 2.1.1.11), no gene assigned.
- 2 CO(2) + 2 5'-deoxyadenosine + protoporphyrinogen(2-) + 2 L-methionine zwitterion <=> 2 S-adenosyl-L-methionine + coproporphyrinogen III(4-) in the intracellular. coproporphyrinogen-III:S-adenosyl-L-methionine oxidoreductase(decarboxylating) (EC 1.3.99.22), encoded by TIA2EST22_04535 or MetaCyc_GJTL_891_MONOMER.
- H(+) + 2 S-adenosyl-L-homocysteine + dihydrosirohydrochlorin <=> 2 S-adenosyl-L-methionine + uroporphyrinogen III(8-) in the intracellular. S-adenosyl-L-methionine:uroporphyrin-III C-methyltransferase (EC 2.1.1.107), encoded by TIA2EST22_01625 or TIA2EST22_02165.
- H(+) + S-adenosyl-L-homocysteine + cobalt-factor III <=> S-adenosyl-L-methionine + cobalt-sirohydrochlorin in the intracellular. S-adenosyl-L-methionine:cobalt-factor-II C20-methyltransferase (EC 2.1.1.151), encoded by TIA2EST22_02070.
- H(+) + S-adenosyl-L-homocysteine + cobalt-precorrin 5 <=> S-adenosyl-L-methionine + cobalt-precorrin 4 in the intracellular. cobalt-precorrin-4 methyltransferase (EC 2.1.1.133), encoded by TIA2EST22_02075.
- H(+) + precorrin-3A(7-) + S-adenosyl-L-homocysteine <=> S-adenosyl-L-methionine + dihydrosirohydrochlorin in the intracellular. S-adenosyl-L-methionine:precorrin-4 C20-methyltransferase (EC 2.1.1.130), encoded by TIA2EST22_02070.
- H(+) + precorrin-5(8-) + S-adenosyl-L-homocysteine <=> precorrin-4(8-) + S-adenosyl-L-methionine in the intracellular. S-adenosyl-L-methionine:precorrin-4 C11 methyltransferase (EC 2.1.1.133), encoded by TIA2EST22_02075 or MetaCyc_GJTL_401_MONOMER.
- 2 H(+) + precorrin-6A + S-adenosyl-L-homocysteine + acetate <=> precorrin-5(8-) + S-adenosyl-L-methionine + H2O in the intracellular. R05219 (EC 2.1.1.152), encoded by TIA2EST22_09390.
- 2 H(+) + CO(2) + precorrin-8X(7-) + 2 S-adenosyl-L-homocysteine <=> 2 S-adenosyl-L-methionine + precorrin-6B in the intracellular. S-Adenosyl-L-methionine:1-precorrin-6Y C5,15-methyltransferase (C-12-decarboxylating) (EC 2.1.1.132), encoded by TIA2EST22_02150 or MetaCyc_GJTL_416_MONOMER.
- H(+) + cobalt-sirohydrochlorin <=> Co(2+) + sirohydrochlorin in the intracellular. sirohydrochlorin cobalt-lyase (EC 4.99.1.3), encoded by MetaCyc_GJTL_403_MONOMER.
- H2O + ATP + Co(2+) + hydrogenobyrinate a,c-diamide <=> 3 H(+) + ADP + phosphate + cob(II)yrinic acid a,c diamide(4-) in the intracellular. hydrogenobyrinic-acid-a,c-diamide:cobalt cobalt-ligase (ADP-forming) (EC 6.6.1.2), encoded by TIA2EST22_00500 or TIA2EST22_03995 or MetaCyc_GJTL_98_MONOMER.
- 2 H(+) + 2 ADP + 2 L-glutamate + 2 phosphate + cob(II)yrinic acid a,c diamide(4-) <=> cob(II)yrinate(6-) + 2 H2O + 2 ATP + 2 L-glutamine zwitterion in the intracellular. cobyrinate:L-glutamine amido-ligase (ADP-forming) (EC 6.3.5.11), encoded by TIA2EST22_02160.
- cob(II)yrinate(6-) <=> cobalt-precorrin-8X in the intracellular. R05814 (EC 5.4.1.2), encoded by TIA2EST22_02120.
- 2 H2O + 2 ATP + 2 L-glutamine zwitterion + hydrogenobyrinate <=> 2 H(+) + 2 ADP + 2 L-glutamate + 2 phosphate + hydrogenobyrinate a,c-diamide in the intracellular. R05224 (EC 6.3.5.9), encoded by TIA2EST22_02160 or MetaCyc_GJTL_418_MONOMER.
- 4 H(+) + 4 ADP + adenosylcobyrate + 4 L-glutamate + 4 phosphate <=> adenosylcob(III)yrinate a,c-diamide + 4 H2O + 4 ATP + 4 L-glutamine zwitterion in the intracellular. R05225 (EC 6.3.5.10), encoded by TIA2EST22_02065 or MetaCyc_GJTL_399_MONOMER.
- H(+) + ATP + Cob(I)yrinate a,c diamide <=> adenosylcob(III)yrinate a,c-diamide + triphosphate(4-) in the intracellular. ATP:cob(I)yrinic acid-a,c-diamide Cobeta-adenosyltransferase (EC 2.5.1.17), encoded by TIA2EST22_02155.
- H(+) + cob(I)inamide + ATP <=> triphosphate(4-) + adenosylcobinamide in the intracellular. ATP:cobinamide Cobeta-adenosyltransferase (EC 2.5.1.17), encoded by TIA2EST22_02155 or MetaCyc_GJTL_1216_MONOMER.
- H(+) + adenosylcobinamide + ADP + phosphate <=> (2R)-2-hydroxypropylammonium + ATP + adenosylcobyrate in the intracellular. adenosylcobyric acid:(R)-1-aminopropan-2-ol ligase (ADP-forming) (EC 6.3.1.10), encoded by TIA2EST22_02060.
- H(+) + ADP + adenosylcobinamide phosphate(1-) + phosphate <=> (R)-1-ammoniopropan-2-yl phosphate(1-) + ATP + adenosylcobyrate in the intracellular. adenosylcobyric acid:(R)-1-aminopropan-2-yl phosphate ligase (EC 6.3.1.10), encoded by TIA2EST22_02060 or MetaCyc_GJTL_398_MONOMER.
- H2O + adenosylcobinamide <=> (2R)-2-hydroxypropylammonium + adenosylcobyrate in the intracellular. adenosylcobinamide amidohydrolase (EC 3.5.1.90), encoded by TIA2EST22_02060.
- H(+) + ATP + cob(I)alamin <=> triphosphate(4-) + adenosylcobalamin in the intracellular. ATP:cob(I)alamin Co-beta-adenosyltransferase (EC 2.5.1.17), encoded by MetaCyc_GJTL_417_MONOMER or MetaCyc_GJTL_1216_MONOMER.
- H(+) + GMP(3-) + adenosylcobalamin <=> adenosylcobinamide-GDP + alpha-ribazole in the intracellular. R05223 (EC 2.7.8.26), encoded by TIA2EST22_02180 or MetaCyc_GJTL_422_MONOMER.
- H(+) + GTP + adenosylcobinamide phosphate(1-) <=> diphosphate(3-) + adenosylcobinamide-GDP in the intracellular. R05222 (EC 2.7.7.62), encoded by MetaCyc_GJTL_421_MONOMER.
- alpha-ribazole + phosphate <=> alpha-ribazole 5'-phosphate(2-) + H2O in the intracellular. R04594 (EC 3.1.3.73), no gene assigned.
- H(+) + alpha-ribazole 5'-phosphate(2-) + nicotinate <=> 5,6-dimethylbenzimidazole + nicotinate beta-D-ribonucleotide in the intracellular. Nicotinate-nucleotide:dimethylbenzimidazole phospho-D-ribosyltransferase (EC 2.4.2.21), encoded by MetaCyc_GJTL_421_MONOMER.
- 4 H(+) + uroporphyrinogen III(8-) <=> 4 CO(2) + coproporphyrinogen III(4-) in the intracellular. Uroporphyrinogen-III carboxy-lyase (EC 4.1.1.37), encoded by TIA2EST22_01545 or MetaCyc_GJTL_295_MONOMER.
- 4 H(+) + uroporphyrinogen I <=> 4 CO(2) + coproporphyrinogen I in the intracellular. Uroporphyrinogen I carboxy-lyase (EC 4.1.1.37), encoded by TIA2EST22_01545 or MetaCyc_GJTL_295_MONOMER.
- 2 H(+) + dioxygen + coproporphyrinogen III(4-) <=> 2 CO(2) + 2 H2O + protoporphyrinogen(2-) in the intracellular. Coproporphyrinogen:oxygen oxidoreductase(decarboxylating) (EC 1.3.3.3), encoded by TIA2EST22_04535 or MetaCyc_GJTL_891_MONOMER.
- 3 hydrogen peroxide + Protoporphyrin <=> protoporphyrinogen(2-) + 3 dioxygen in the intracellular. protoporphyrinogen-IX:oxygen oxidoreductase (EC 1.3.3.4), encoded by TIA2EST22_01540 or TIA2EST22_10170 or MetaCyc_GJTL_294_MONOMER or MetaCyc_GJTL_2025_MONOMER.
- 4 H(+) + 4 Fe(2+) + dioxygen <=> 4 Fe(3+) + 2 H2O in the intracellular. Fe(II):oxygen oxidoreductase (EC 1.16.3.1), encoded by TIA2EST22_10900.
- 2 H2O + NADP(+) + 131-oxo-magnesium-protoporphyrin IX 13-monomethyl ester <=> H(+) + dioxygen + NADPH + 131-hydroxy-magnesium-protoporphyrin IX 13-monomethyl ester in the intracellular. magnesium-protoporphyrin-IX 13-monomethyl ester,NADPH:oxygen oxidoreductase (hydroxylating) (EC 1.14.13.81), no gene assigned.
- 2 H2O + NADP(+) + divinyl protochlorophyllide a <=> H(+) + dioxygen + NADPH + 131-oxo-magnesium-protoporphyrin IX 13-monomethyl ester in the intracellular. magnesium-protoporphyrin-IX 13-monomethyl ester,NADPH:oxygen oxidoreductase (hydroxylating) (EC 1.14.13.81), no gene assigned.
- Protoporphyrin + 3 Menaquinol <=> protoporphyrinogen(2-) + 3 Menaquinone in the intracellular. protoporphyrinogen IX:menaquinone oxidoreductase (EC 1.3.5.3), encoded by TIA2EST22_01540 or TIA2EST22_10170.
- H2O + uroporphyrinogen III(8-) <=> preuroporphyrinogen(8-) in the intracellular. Hydroxymethylbilane hydro-lyase(cyclizing) (EC 4.2.1.75), encoded by TIA2EST22_01530 or TIA2EST22_01625.
- H2O + 4 porphobilinogen(1-) <=> 4 NH4(+) + preuroporphyrinogen(8-) in the intracellular. porphobilinogen:(4-[2-carboxyethyl]-3-[carboxymethyl]pyrrol-2-yl)methyltransferase (hydrolysing) (EC 2.5.1.61, 4.2.1.24, 4.3.1.8), encoded by TIA2EST22_01535.
- H2O + ATP + Mg(2+) + Protoporphyrin <=> 3 H(+) + ADP + phosphate + Mg-protoporphyrin in the intracellular. Magnesium-protoporphyrin IX chelatase (EC 6.6.1.1), encoded by TIA2EST22_00490 or TIA2EST22_00495 or TIA2EST22_03980 or TIA2EST22_03985 or MetaCyc_GJTL_97_MONOMER or MetaCyc_GJTL_781_MONOMER.
- H(+) + NADPH + monovinyl protochlorophyllide a <=> NADP(+) + chlorophyllide a in the intracellular. Chlorophyllide-a:NADP+ 7,8-oxidoreductase (EC 1.3.1.33), no gene assigned.
- reduced ferredoxin + 2 ATP + chlorophyllide a <=> oxidized ferredoxin + 2 ADP + 2 phosphate + monovinyl protochlorophyllide a in the intracellular. ATP-dependent ferredoxin:protochlorophyllide-a 7,8-oxidoreductase (EC 1.3.7.7), no gene assigned.
- H(+) + NADPH + divinyl protochlorophyllide a <=> NADP(+) + monovinyl protochlorophyllide a in the intracellular. chlorophyllide-a:NADP+ oxidoreductase (EC 1.3.1.33, 1.3.1.75), no gene assigned.
- 2 H(+) + heme b <=> Fe(2+) + Protoporphyrin in the intracellular. protoheme ferro-lyase (protoporphyrin-forming) (EC 4.99.1.1), encoded by TIA2EST22_01555 or MetaCyc_GJTL_297_MONOMER.
- H(+) + 2 H2O + porphobilinogen(1-) <=> 2 5-aminolevulinate in the intracellular. 5-aminolevulinate hydro-lyase (adding 5-aminolevulinate and cyclizing; porphobilinogen-forming) (EC 4.2.1.24), encoded by TIA2EST22_01525 or MetaCyc_GJTL_291_MONOMER.
- H(+) + precorrin-8X(7-) <=> hydrogenobyrinate in the intracellular. Precorrin 8X 11,12-methylmutase (EC 5.4.1.2), encoded by TIA2EST22_02120 or MetaCyc_GJTL_410_MONOMER.

Subsystem: Porphyrin and chlorophyll metabolism